# Aminobenzoate degradation - Asticcacaulis sp. DW145
KEGG pathway astd00627
Organism: Asticcacaulis sp. DW145 (Prokaryotes > Bacteria > Alphaproteobacteria > Asticcacaulis)
Genes are placed on KEGG's reference pathway by orthology. The organism may not use every step.
Only part of this genome's gene assignments is listed here.
Class: Metabolism > Xenobiotics biodegradation and metabolism

Reactions
- Phenol => 4-Hydroxybenzoate. 4-Hydroxybenzoate <=> Phenol + CO2 (R01238, EC 4.1.1.61). Catalysed by flavin prenyltransferase: ATDW_15480.
- Benzamide => Benzoate. Benzamide + H2O <=> Benzoate + Ammonia (R05590, EC 3.5.1.4). Catalysed by amidase: ATDW_25160.
